Transport [m, mm] in Saccharomyces cerevisiae S288C
Subsystem of The Consensus Genome-Scale Metabolic Model of Yeast (hongzhonglu/digital_cell_course), a genome-scale metabolic model of Saccharomyces cerevisiae S288C. It holds 4 reactions and 2 genes.

- H+ [mitochondrion] <-> H+ [mitochondrial membrane]. H+ transport, mitochondrion-mitochondrial membrane, no gene assigned. MetaNetX MNXR100765.
- glycerol 3-phosphate [mitochondrion] <-> glycerol 3-phosphate [mitochondrial membrane]. glycerol 3-phosphate transport, mitochondrion-mitochondrial membrane, no gene assigned. MetaNetX MNXR100308.
- phosphate [mitochondrion] <-> phosphate [mitochondrial membrane]. phosphate transport, mitochondrion-mitochondrial membrane, encoded by PIC2 or MIR1. MetaNetX MNXR102871.
- diphosphate [mitochondrion] <-> diphosphate [mitochondrial membrane]. diphosphate transport, mitochondrion-mitochondrial membrane, no gene assigned. MetaNetX MNXR103112.

Genes: PIC2, MIR1